Cardiolipin Biosynthesis CL(i-13:0/17:0/17:0/24:0) (SMP0302849)

Organism: Mus musculus
Category: Metabolite Pathway / Metabolic

Description:
Cardiolipin (CL) is an important component of the inner mitochondrial membrane where it constitutes about 20% of the total lipid composition. It is essential for the optimal function of numerous enzymes that are involved in mitochondrial energy metabolism (Wikipedia). Cardiolipin biosynthesis occurs mainly in the mitochondria, but there also exists an alternative synthesis route for CDP-diacylglycerol that takes place in the endoplasmic reticulum. This second route may supplement this pathway. All membrane-localized enzymes are coloured dark green in the image. First, dihydroxyacetone phosphate (or glycerone phosphate) from glycolysis is used by the cytosolic enzyme glycerol-3-phosphate dehydrogenase [NAD(+)] to synthesize sn-glycerol 3-phosphate. Second, the mitochondrial outer membrane enzyme glycerol-3-phosphate acyltransferase esterifies an acyl-group to the sn-1 position of sn-glycerol 3-phosphate to form 1-acyl-sn-glycerol 3-phosphate (lysophosphatidic acid or LPA). Third, the enzyme 1-acyl-sn-glycerol-3-phosphate acyltransferase converts LPA into phosphatidic acid (PA or 1,2-diacyl-sn-glycerol 3-phosphate) by esterifying an acyl-group to the sn-2 position of the glycerol backbone. PA is then transferred to the inner mitochondrial membrane to continue cardiolipin synthesis. Fourth, magnesium-dependent phosphatidate cytidylyltransferase catalyzes the conversion of PA into CDP-diacylglycerol. Fifth, CDP-diacylglycerol--glycerol-3-phosphate 3-phosphatidyltransferase synthesizes phosphatidylglycerophosphate (PGP). Sixth, phosphatidylglycerophosphatase and protein-tyrosine phosphatase dephosphorylates PGP to form phosphatidylglycerol (PG). Last, cardiolipin synthase catalyzes the synthesis of cardiolipin by transferring a phosphatidyl group from a second CDP-diacylglycerol to PG. It requires a divalent metal cation cofactor.

References:
PMID 3027100, PMID 3755721, PMID 3015943, PMID 1721057, PMID 16682971, PMID 16141072